Limonene and pinene degradation in Streptococcus pneumoniae AP200
Subsystem of 574093.3 (emmamglass/PATHGENN), a genome-scale metabolic model of Streptococcus pneumoniae AP200. It holds 5 reactions and 2 genes.
The model file names no subsystems; reactions are grouped by the subsystem or pathway that their identifiers have in BiGG, VMH, KEGG or MetaCyc, so a group may be only a fragment of its pathway.
The model names genes by KEGG entries, such as rha:RHA1_ro09085. These are probably homologs, not this organism's own genes.

1. limonene,NADPH:oxygen oxidoreductase, EC 1.14.13.107
   (+)-Limonene + NADPH + O2 + H+ → Limonene oxide + H2O + NADP  (cytosol)
   Genes: rha:RHA1_ro09085

2. (S)-limonene,NADH:oxygen oxidoreductase, EC 1.14.13.107
   Limonene + NADH + O2 + H+ → (4S)-Limonene-1,2-epoxide + H2O + NAD  (cytosol)
   Genes: rha:RHA1_ro09085

3. Limonene 1,2-Monooxygenase, EC 1.14.13.107
   NADH + O2 + H+ + (+)-Limonene → H2O + NAD + Limonene oxide  (cytosol)
   Genes: rha:RHA1_ro09085

4. (S)-limonene,NADPH:oxygen oxidoreductase, EC 1.14.13.107
   NADPH + O2 + H+ + Limonene → H2O + NADP + (4S)-Limonene-1,2-epoxide  (cytosol)
   Genes: rha:RHA1_ro09085

5. 4-isopropenyl-7-methyloxepan-2-one lactonohydrolase, EC 3.1.1.83
   (4S,7R)-4-Isopropenyl-7-methyl-2-oxo-oxepanone + H2O → (3S)-6-Hydroxy-3-isopropenyl-heptanoate + H+  (cytosol)
   Genes: lmoi:VV02_08280